2025-01-21-mbm-glucose-gf (C-CoMP-STC/GEM-mit1002): superpathway of chorismate metabolism
Organism: an organism or community that the file does not name
3 reactions and 2 genes.
The model file names no subsystems; reactions are grouped by the subsystem or pathway that their identifiers have in BiGG, VMH, KEGG or MetaCyc, so a group may be only a fragment of its pathway.

1. 5-demethylubiquinone-8 methyltransferase, EC 2.1.1.64
   S-Adenosyl-L-methionine + 2-Octaprenyl-3-methyl-5-hydroxy-6-methoxy-1,4-benzoquinol <=> S-Adenosyl-homocysteine + H+ + Ubiquinol-8  (cytosol)
   Genes: 2109_gene

2. GTP 7,8-8,9-dihydrolase, EC 3.5.4.16
   H2O + GTP => Formate + H+ + 7,8-Dihydroneopterin 3'-triphosphate  (cytosol)
   Genes: 3740_gene

3. 1,4-dihydroxy-2-naphthoate octaprenyltransferase, EC 2.5.1.74
   1-4-Dihydroxy-2-naphthoate + Farnesylfarnesylgeraniol => CO2 + PPi + 2-Demethylmenaquinol 8  (cytosol)